ecMouseGEM_batch (ecModels, model): Starch and sucrose metabolism
Organism: an organism that the file does not name
93 reactions and 27 genes.

1. MA-R08583, EC 3.2.1.3
   8 H2O + starch structure 1 => 8 glucose + starch structure 2  (extracellular)
   Genes: Mgam

2. MA-R08584, EC 3.2.1.10
   H2O + starch structure 2 => glucose + maltose  (extracellular)
   Genes: Sis

3. (arm)
   H2O + maltose => pmet_MA-R03989  (extracellular)
   Genes: Capn3 or Gaa or Ganc or Mgam

4. (No1)
   pmet_MA-R03989 [extracellular] + 3.23e-06 prot_Q64691 [cytosol] => 2 glucose [extracellular]
   Genes: Capn3

5. (No2)
   pmet_MA-R03989 [extracellular] + 2.0276e-06 prot_P70699 [cytosol] => 2 glucose [extracellular]
   Genes: Gaa

6. (No3)
   pmet_MA-R03989 [extracellular] + 2.0276e-06 prot_Q8BVW0 [cytosol] => 2 glucose [extracellular]
   Genes: Ganc

7. (No1)
   H2O + 2 NAD+ + UDP-glucose + 0.00012626 prot_O70475 => 3 H+ + 2 NADH + UDP-glucuronate  (cytosol)
   Genes: Ugdh

8. (arm)
   H2O + trehalose => pmet_MA-R04837  (extracellular)
   Genes: Pgghg or Treh

9. (No1)
   pmet_MA-R04837 [extracellular] + 1.3889e-06 prot_Q8BP56 [cytosol] => 2 glucose [extracellular]
   Genes: Pgghg

10. (No2)
   pmet_MA-R04837 [extracellular] + 1.3889e-06 prot_Q9JLT2 [cytosol] => 2 glucose [extracellular]
   Genes: Treh

11. (arm)
   UDP-glucose => pmet_MA-R09727  (cytosol)
   Genes: Gys1 or Gys2 or Ppp1r3b or Ppp1r3c

12. (No1)
   3.858e-06 prot_Q9Z1E4 + pmet_MA-R09727 => H+ + UDP + glycogen  (cytosol)
   Genes: Gys1

13. (No2)
   3.858e-06 prot_Q8VCB3 + pmet_MA-R09727 => H+ + UDP + glycogen  (cytosol)
   Genes: Gys2

14. (No3)
   pmet_MA-R09727 + 3.858e-06 prot_Q8C767 => H+ + UDP + glycogen  (cytosol)
   Genes: Ppp1r3b

15. (No4)
   pmet_MA-R09727 + 3.858e-06 prot_Q7TMB3 => H+ + UDP + glycogen  (cytosol)
   Genes: Ppp1r3c

16. (arm)
   H2O + maltodecaose => pmet_MA-R08568  (cytosol)
   Genes: Amy1 or Amy2a5 or Lyzl1

17. (No1)
   pmet_MA-R08568 + 5.3625e-07 prot_P00687 => fructose + maltononaose  (cytosol)
   Genes: Amy1

18. (arm)
   2 H2O + maltononaose => pmet_MA-R08570  (cytosol)
   Genes: Amy1 or Amy2a5 or Lyzl1

19. (No1)
   5.3625e-07 prot_P00687 + pmet_MA-R08570 => 2 fructose + maltoheptaose  (cytosol)
   Genes: Amy1

20. (arm)
   H2O + maltoheptaose => pmet_MA-R08572  (cytosol)
   Genes: Amy1 or Amy2a5 or Lyzl1

21. (No1)
   5.3625e-07 prot_P00687 + pmet_MA-R08572 => fructose + maltohexaose  (cytosol)
   Genes: Amy1

22. (arm)
   H2O + maltohexaose => pmet_MA-R08574  (cytosol)
   Genes: Amy1 or Amy2a5 or Lyzl1

23. (No1)
   5.3625e-07 prot_P00687 + pmet_MA-R08574 => fructose + maltopentaose  (cytosol)
   Genes: Amy1

24. (arm)
   H2O + maltopentaose => pmet_MA-R08576  (cytosol)
   Genes: Amy1 or Amy2a5 or Lyzl1

25. (No1)
   5.3625e-07 prot_P00687 + pmet_MA-R08576 => fructose + maltotetraose  (cytosol)
   Genes: Amy1

26. (arm)
   H2O + maltotetraose => pmet_MA-R08578  (cytosol)
   Genes: Amy1 or Amy2a5 or Lyzl1

27. (No1)
   5.3625e-07 prot_P00687 + pmet_MA-R08578 => fructose + maltotriose  (cytosol)
   Genes: Amy1

28. (No1)
   H2O + maltotriose + 1.3889e-06 prot_Q8BVW0 => glucose + maltose  (cytosol)
   Genes: Ganc

29. (arm)
   H2O + maltose => pmet_MA-R08582  (cytosol)
   Genes: Amy1 or Amy2a5 or Lyzl1

30. (No1)
   5.3625e-07 prot_P00687 + pmet_MA-R08582 => 2 fructose  (cytosol)
   Genes: Amy1

31. (No2)
   0.018519 prot_Q9CPX3 + pmet_MA-R08582 => 2 fructose  (cytosol)
   Genes: Lyzl1

32. (No1)
   H2O + maltose + 2.0276e-06 prot_Q8BVW0 => 2 glucose  (cytosol)
   Genes: Ganc

33. (arm)
   H2O + maltotriose => pmet_MA-R08580  (cytosol)
   Genes: Amy1 or Amy2a5 or Lyzl1

34. (No1)
   5.3625e-07 prot_P00687 + pmet_MA-R08580 => fructose + maltose  (cytosol)
   Genes: Amy1

35. (No2)
   0.018519 prot_Q9CPX3 + pmet_MA-R08580 => fructose + maltose  (cytosol)
   Genes: Lyzl1

36. (No2)
   0.018519 prot_Q9CPX3 + pmet_MA-R08578 => fructose + maltotriose  (cytosol)
   Genes: Lyzl1

37. (No2)
   0.018519 prot_Q9CPX3 + pmet_MA-R08576 => fructose + maltotetraose  (cytosol)
   Genes: Lyzl1

38. (No2)
   0.018519 prot_Q9CPX3 + pmet_MA-R08574 => fructose + maltopentaose  (cytosol)
   Genes: Lyzl1

39. (No2)
   0.018519 prot_Q9CPX3 + pmet_MA-R08572 => fructose + maltohexaose  (cytosol)
   Genes: Lyzl1

40. (No2)
   0.018519 prot_Q9CPX3 + pmet_MA-R08570 => 2 fructose + maltoheptaose  (cytosol)
   Genes: Lyzl1

41. (No2)
   pmet_MA-R08568 + 0.018519 prot_Q9CPX3 => fructose + maltononaose  (cytosol)
   Genes: Lyzl1

42. (arm)
   H2O + maltodecaose => pmet_MA-R08569  (extracellular)
   Genes: Amy1 or Amy2a5 or Lyzl1

43. (No1)
   5.3625e-07 prot_P00687 [cytosol] + pmet_MA-R08569 [extracellular] => glucose [extracellular] + maltononaose [extracellular]
   Genes: Amy1

44. (arm)
   2 H2O + maltononaose => pmet_MA-R08571  (extracellular)
   Genes: Amy1 or Amy2a5 or Lyzl1

45. (No1)
   5.3625e-07 prot_P00687 [cytosol] + pmet_MA-R08571 [extracellular] => 2 glucose [extracellular] + maltoheptaose [extracellular]
   Genes: Amy1

46. (arm)
   H2O + maltoheptaose => pmet_MA-R08573  (extracellular)
   Genes: Amy1 or Amy2a5 or Lyzl1

47. (No1)
   5.3625e-07 prot_P00687 [cytosol] + pmet_MA-R08573 [extracellular] => glucose [extracellular] + maltohexaose [extracellular]
   Genes: Amy1

48. (arm)
   H2O + maltohexaose => pmet_MA-R08575  (extracellular)
   Genes: Amy1 or Amy2a5 or Lyzl1

49. (No1)
   5.3625e-07 prot_P00687 [cytosol] + pmet_MA-R08575 [extracellular] => glucose [extracellular] + maltopentaose [extracellular]
   Genes: Amy1

50. (arm)
   H2O + maltopentaose => pmet_MA-R08577  (extracellular)
   Genes: Amy1 or Amy2a5 or Lyzl1

51. (No1)
   5.3625e-07 prot_P00687 [cytosol] + pmet_MA-R08577 [extracellular] => glucose [extracellular] + maltotetraose [extracellular]
   Genes: Amy1

52. (arm)
   H2O + maltotetraose => pmet_MA-R08579  (extracellular)
   Genes: Amy1 or Amy2a5 or Lyzl1

53. (No1)
   5.3625e-07 prot_P00687 [cytosol] + pmet_MA-R08579 [extracellular] => glucose [extracellular] + maltotriose [extracellular]
   Genes: Amy1

54. (arm)
   H2O + maltotriose => pmet_MA-R08581  (extracellular)
   Genes: Amy1 or Amy2a5 or Lyzl1

55. (No1)
   5.3625e-07 prot_P00687 [cytosol] + pmet_MA-R08581 [extracellular] => glucose [extracellular] + maltose [extracellular]
   Genes: Amy1

56. (No2)
   0.018519 prot_Q9CPX3 [cytosol] + pmet_MA-R08581 [extracellular] => glucose [extracellular] + maltose [extracellular]
   Genes: Lyzl1

57. (No2)
   0.018519 prot_Q9CPX3 [cytosol] + pmet_MA-R08579 [extracellular] => glucose [extracellular] + maltotriose [extracellular]
   Genes: Lyzl1

58. (No2)
   0.018519 prot_Q9CPX3 [cytosol] + pmet_MA-R08577 [extracellular] => glucose [extracellular] + maltotetraose [extracellular]
   Genes: Lyzl1

59. (No2)
   0.018519 prot_Q9CPX3 [cytosol] + pmet_MA-R08575 [extracellular] => glucose [extracellular] + maltopentaose [extracellular]
   Genes: Lyzl1

60. (No2)
   0.018519 prot_Q9CPX3 [cytosol] + pmet_MA-R08573 [extracellular] => glucose [extracellular] + maltohexaose [extracellular]
   Genes: Lyzl1

61. (No2)
   0.018519 prot_Q9CPX3 [cytosol] + pmet_MA-R08571 [extracellular] => 2 glucose [extracellular] + maltoheptaose [extracellular]
   Genes: Lyzl1

62. (No2)
   0.018519 prot_Q9CPX3 [cytosol] + pmet_MA-R08569 [extracellular] => glucose [extracellular] + maltononaose [extracellular]
   Genes: Lyzl1

63. (No1)
   H2O [lysosome] + maltotriose [lysosome] + 1.3889e-06 prot_P70699 [cytosol] => glucose [lysosome] + maltose [lysosome]
   Genes: Gaa

64. (No1)
   H2O [lysosome] + maltose [lysosome] + 2.0276e-06 prot_P70699 [cytosol] => 2 glucose [lysosome]
   Genes: Gaa

65. Alpha-Amylase, Extracellular (Glygn2 -> Glygn4) (arm)
   8 H2O + glycogenin G4G7 => pmet_MA-R00072  (extracellular)
   Genes: Amy1 or Amy2a5 or Slc3a2 or (Slc3a1 and Slc7a9)

66. Alpha-Amylase, Extracellular (Glygn2 -> Glygn4) (No1)
   5.3625e-07 prot_P00687 [cytosol] + pmet_MA-R00072 [extracellular] => 8 glucose [extracellular] + Glycogen, Structure 4 (Glycogenin-1,6-{2[1,4-Glc], [1,4-Glc]}) [extracellular]
   Genes: Amy1

67. Oligo-1, 6-Glucosidase (Glygn4 -> Glygn5), Extracellular, EC 3.2.1.10
   H2O + Glycogen, Structure 4 (Glycogenin-1,6-{2[1,4-Glc], [1,4-Glc]}) => glucose + Glycogen, Structure 5 (Glycogenin-2[1,4-Glc])  (extracellular)
   Genes: Sis

68. Alpha-Amylase, Extracellular (Glygn2 -> Glygn4) (No2)
   pmet_MA-R00072 [extracellular] + 5.3625e-07 prot_P10852 [cytosol] => 8 glucose [extracellular] + Glycogen, Structure 4 (Glycogenin-1,6-{2[1,4-Glc], [1,4-Glc]}) [extracellular]
   Genes: Slc3a2

69. Alpha-Amylase, Extracellular (Glygn2 -> Glygn4) (No3)
   pmet_MA-R00072 [extracellular] + 5.3625e-07 prot_Q91WV7 [cytosol] + 5.3625e-07 prot_Q9QXA6 [cytosol] => 8 glucose [extracellular] + Glycogen, Structure 4 (Glycogenin-1,6-{2[1,4-Glc], [1,4-Glc]}) [extracellular]
   Genes: Slc3a1 and Slc7a9

70. Alpha, Alpha-Trehalase (arm)
   H2O + trehalose => pmet_MA-R01812  (cytosol)
   Genes: Pgghg or Treh

71. Alpha, Alpha-Trehalase (No1)
   1.3889e-06 prot_Q8BP56 + pmet_MA-R01812 => 2 glucose  (cytosol)
   Genes: Pgghg

72. Alpha, Alpha-Trehalase (No2)
   1.3889e-06 prot_Q9JLT2 + pmet_MA-R01812 => 2 glucose  (cytosol)
   Genes: Treh

73. UDPglucose Pyrophosphohydrolase (arm)
   H2O + UDP-glucose => pmet_MA-R02021  (extracellular)
   Genes: Enpp1 or Enpp3

74. UDPglucose Pyrophosphohydrolase (No1)
   2.9551e-07 prot_P06802 [cytosol] + pmet_MA-R02021 [extracellular] => 2 H+ [extracellular] + UMP [extracellular] + glucose-1-phosphate [extracellular]
   Genes: Enpp1

75. UDPglucose Pyrophosphohydrolase (No2)
   2.9551e-07 prot_Q6DYE8 [cytosol] + pmet_MA-R02021 [extracellular] => 2 H+ [extracellular] + UMP [extracellular] + glucose-1-phosphate [extracellular]
   Genes: Enpp3

76. MA-R05399, EC 2.4.1.25
   glycogenin G4G4 => glycogenin G7G1  (cytosol)
   Genes: Agl

77. MA-R05400, EC 3.2.1.33
   glycogenin G7G1 + H2O => glucose + glycogenin G7  (cytosol)
   Genes: Agl

78. (arm)
   glycogenin G7 + 7 Pi => pmet_MA-R05401  (cytosol)
   Genes: Pygb or Pygl or Pygm

79. (No1)
   0.0034722 prot_Q8CI94 + pmet_MA-R05401 => 7 glucose-1-phosphate + glycogenin  (cytosol)
   Genes: Pygb

80. (No1)
   1,3-bisphospho-D-glycerate + glucose-1-phosphate + 3.5476e-09 prot_Q8CAA7 => 3-phospho-D-glycerate + glucose-1,6-bisphosphate  (cytosol)
   Genes: Pgm2l1

81. (No1)
   glycogenin + 8 UDP-glucose + 0.12143 prot_Q9R062 => glycogenin G8 + 8 H+ + 8 UDP  (cytosol)
   Genes: Gyg

82. (arm)
   glycogenin G8 + 3 UDP-glucose => pmet_MA-R05396  (cytosol)
   Genes: Gyg or Gys1 or Gys2

83. (No1)
   0.045537 prot_Q9R062 + pmet_MA-R05396 => glycogenin G11 + 3 H+ + 3 UDP  (cytosol)
   Genes: Gyg

84. (No1)
   glycogenin G11 + 0.0034722 prot_Q9D6Y9 => glycogenin G4G7  (cytosol)
   Genes: Gbe1

85. (arm)
   glycogenin G4G7 + 3 Pi => pmet_MA-R05398  (cytosol)
   Genes: Pygb or Pygl or Pygm

86. (No1)
   pmet_MA-R05398 + 0.0034722 prot_Q8CI94 => 3 glucose-1-phosphate + glycogenin G4G4  (cytosol)
   Genes: Pygb

87. Glycogen Debranching Enzyme, EC 3.2.1.33
   glycogenin G4G4 + H2O => glucose + glycogenin G7  (cytosol)
   Genes: Agl

88. (No2)
   pmet_MA-R05398 + 0.0034722 prot_Q9ET01 => 3 glucose-1-phosphate + glycogenin G4G4  (cytosol)
   Genes: Pygl

89. (No3)
   pmet_MA-R05398 + 0.0034722 prot_Q9WUB3 => 3 glucose-1-phosphate + glycogenin G4G4  (cytosol)
   Genes: Pygm

90. (No2)
   pmet_MA-R05396 + 1.1574e-05 prot_Q9Z1E4 => glycogenin G11 + 3 H+ + 3 UDP  (cytosol)
   Genes: Gys1

91. (No3)
   pmet_MA-R05396 + 1.1574e-05 prot_Q8VCB3 => glycogenin G11 + 3 H+ + 3 UDP  (cytosol)
   Genes: Gys2

92. (No2)
   0.0034722 prot_Q9ET01 + pmet_MA-R05401 => 7 glucose-1-phosphate + glycogenin  (cytosol)
   Genes: Pygl

93. (No3)
   0.0034722 prot_Q9WUB3 + pmet_MA-R05401 => 7 glucose-1-phosphate + glycogenin  (cytosol)
   Genes: Pygm

Genes: Agl, Mgam, Sis, Capn3, Gaa, Ganc, Ugdh, Pgghg, Treh, Gyg, Gys1, Gys2, Ppp1r3b, Ppp1r3c, Gbe1, Pygb, Pygl, Pygm, Amy1, Amy2a5, Lyzl1, Pgm2l1, Slc3a2, Slc3a1, Slc7a9, Enpp1, Enpp3